Pathway: Degradation of aromatic compounds - Paraconexibacter antarcticus
KEGG pathway parn01220
Organism: Paraconexibacter antarcticus (Prokaryotes > Bacteria > Actinomycetota > Paraconexibacter)
The steps and any description are KEGG's general ones. This genome's genes are matched to them by orthology.
Class: Pathway map

Microorganisms are known to be capable of degrading diverse chemical substances including man-made chemicals in the environment that are mostly aromatic compounds. This diagram illustrates combination patterns of reaction modules for biodegradation of aromatic compounds, consisting of three main types of ring dihydroxylation modules, followed by meta- or ortho-cleavage modules, together with an optional preprocessing module for converting methyl group to carboxyl group on the aromatic ring.

## Trans-cinnamate degradation, trans-cinnamate => acetyl-CoA (module M00545, partly present)
1) trans-Cinnamate => cis-3-(3-Carboxyethenyl)-3,5-cyclohexadiene-1,2-diol. trans-Cinnamate + Oxygen + NADH + H+ <=> cis-3-(3-Carboxyethenyl)-3,5-cyclohexadiene-1,2-diol + NAD+ (R06783, EC 1.14.12.19). Catalysed by 3-phenylpropionate/trans-cinnamate dioxygenase ferredoxin reductase component: NBH00_07745, NBH00_09215, NBH00_10770; 3-phenylpropionate/trans-cinnamate dioxygenase ferredoxin component: NBH00_09285.
2) cis-3-(3-Carboxyethenyl)-3,5-cyclohexadiene-1,2-diol => trans-2,3-Dihydroxycinnamate. Reaction R06785. No gene is listed for this step.
3) From the substrate of step 1: trans-Cinnamate => trans-3-Hydroxycinnamate. Reaction R06781. No gene is listed for this step.
4) trans-3-Hydroxycinnamate => trans-2,3-Dihydroxycinnamate. Reaction R06787. No gene is listed for this step.
5) trans-2,3-Dihydroxycinnamate => 2-Hydroxy-6-ketononatrienedioate. Reaction R06788. No gene is listed for this step.
6) 2-Hydroxy-6-ketononatrienedioate => 2-Hydroxy-2,4-pentadienoate. 2-Hydroxy-6-ketononatrienedioate + H2O <=> 2-Hydroxy-2,4-pentadienoate + Fumarate (R06789, EC 3.7.1.14). Catalysed by 2-hydroxy-6-oxonona-2,4-dienedioate hydrolase: NBH00_20055.
7) 2-Hydroxy-2,4-pentadienoate => 4-Hydroxy-2-oxopentanoate. 2-Hydroxy-2,4-pentadienoate + H2O <=> 4-Hydroxy-2-oxopentanoate (R02601, EC 4.2.1.80). Catalysed by 2-oxopent-4-enoate/cis-2-oxohex-4-enoate hydratase: NBH00_20090.
8) 4-Hydroxy-2-oxopentanoate => Acetaldehyde. Acetaldehyde + Pyruvate <=> 4-Hydroxy-2-oxopentanoate (R00750, EC 4.1.3.39). Catalysed by 4-hydroxy 2-oxovalerate aldolase: dmpG (NBH00_20100).
9) Acetaldehyde => Acetyl-CoA. Acetaldehyde + CoA + NAD+ <=> Acetyl-CoA + NADH + H+ (R00228, EC 1.2.1.10). Catalysed by acetaldehyde dehydrogenase: NBH00_20095.

## Further reactions
- Catechol => 2-Hydroxymuconate semialdehyde. Catechol + Oxygen <=> 2-Hydroxymuconate semialdehyde (R00816, EC 1.13.11.2). Catalysed by catechol 2,3-dioxygenase: NBH00_20080; catechol 2,3-dioxygenase: NBH00_04445, NBH00_04450.
- 4-Methylcatechol => 2-Hydroxy-5-methyl-cis,cis-muconic semialdehyde. 4-Methylcatechol + Oxygen <=> 2-Hydroxy-5-methyl-cis,cis-muconic semialdehyde (R05295, EC 1.13.11.2). Catalysed by catechol 2,3-dioxygenase: NBH00_20080; catechol 2,3-dioxygenase: NBH00_04445, NBH00_04450.
- 2-Hydroxy-cis-hex-2,4-dienoate => 4-Hydroxy-2-oxohexanoic acid. 2-Hydroxy-cis-hex-2,4-dienoate + H2O <=> 4-Hydroxy-2-oxohexanoic acid (R05864, EC 4.2.1.132). Catalysed by 2-oxopent-4-enoate/cis-2-oxohex-4-enoate hydratase: NBH00_20090.
- 4-Methylbenzyl alcohol => p-Tolualdehyde. 4-Methylbenzyl alcohol + NAD+ <=> p-Tolualdehyde + NADH + H+ (R05282, EC 1.1.1.90). Catalysed by aryl-alcohol dehydrogenase: NBH00_14965, NBH00_20005.
- 2-Methylbenzyl alcohol => 2-Methylbenzaldehyde. 2-Methylbenzyl alcohol + NAD+ <=> 2-Methylbenzaldehyde + NADH + H+ (R05348, EC 1.1.1.90). Catalysed by aryl-alcohol dehydrogenase: NBH00_14965, NBH00_20005.
- 3-Methylbenzyl alcohol => 3-Methylbenzaldehyde. 3-Methylbenzyl alcohol + NAD+ <=> 3-Methylbenzaldehyde + NADH + H+ (R05347, EC 1.1.1.90). Catalysed by aryl-alcohol dehydrogenase: NBH00_14965, NBH00_20005.
- p-Cumate => cis-2,3-Dihydroxy-2,3-dihydro-p-cumate. p-Cumate + Oxygen + NADH + H+ <=> cis-2,3-Dihydroxy-2,3-dihydro-p-cumate + NAD+ (R05247, EC 1.14.12.25). Catalysed by p-cumate 2,3-dioxygenase subunit alpha: NBH00_20075; p-cumate 2,3-dioxygenase subunit beta: NBH00_20065.
- cis-2,3-Dihydroxy-2,3-dihydro-p-cumate => 2,3-Dihydroxy-p-cumate. cis-2,3-Dihydroxy-2,3-dihydro-p-cumate + NAD+ <=> 2,3-Dihydroxy-p-cumate + NADH + H+ (R05240, EC 1.3.1.58). Catalysed by 2,3-dihydroxy-2,3-dihydro-p-cumate dehydrogenase: NBH00_20070.
- 2-Oxo-2,3-dihydrofuran-5-acetate => 3-Oxoadipate. 2-Oxo-2,3-dihydrofuran-5-acetate + H2O <=> 3-Oxoadipate (R02991, EC 3.1.1.24). Catalysed by 3-oxoadipate enol-lactonase: NBH00_15975.
- Benzyl alcohol => Benzaldehyde. Benzyl alcohol + NAD+ <=> Benzaldehyde + NADH + H+ (R01763, EC 1.1.1.90). Catalysed by aryl-alcohol dehydrogenase: NBH00_14965, NBH00_20005.
- 2-Hydroxycyclohexane-1-carbonyl-CoA => 2-Oxocyclohexane-1-carbonyl-CoA. 2-Hydroxycyclohexane-1-carbonyl-CoA + NAD+ <=> 2-Oxocyclohexane-1-carbonyl-CoA + NADH + H+ (R05582, EC 1.1.1.-). Catalysed by 2-hydroxycyclohexanecarboxyl-CoA dehydrogenase: NBH00_18330, NBH00_19980.
- Succinate + 2-Hydroxy-2,4-pentadienoate => 2-Hydroxy-6-oxonona-2,4-diene-1,9-dioate. 2-Hydroxy-2,4-pentadienoate + Succinate <=> 2-Hydroxy-6-oxonona-2,4-diene-1,9-dioate + H2O (R02603, EC 3.7.1.14). Catalysed by 2-hydroxy-6-oxonona-2,4-dienedioate hydrolase: NBH00_20055.
- 2,3-Dihydroxytoluene => 2-Hydroxy-6-keto-2,4-heptadienoate. 2,3-Dihydroxytoluene + Oxygen <=> 2-Hydroxy-6-keto-2,4-heptadienoate (R04089, EC 1.13.11.2). Catalysed by catechol 2,3-dioxygenase: NBH00_20080; catechol 2,3-dioxygenase: NBH00_04445, NBH00_04450.
- 3-Vinylcatechol => 2-Hydroxy-6-oxoocta-2,4,7-trienoate. 3-Vinylcatechol + Oxygen <=> 2-Hydroxy-6-oxoocta-2,4,7-trienoate (R05404, EC 1.13.11.2). Catalysed by catechol 2,3-dioxygenase: NBH00_20080; catechol 2,3-dioxygenase: NBH00_04445, NBH00_04450.
- Ethylbenzene => cis-1,2-Dihydro-3-ethylcatechol. Ethylbenzene + Oxygen + NADH + H+ <=> cis-1,2-Dihydro-3-ethylcatechol + NAD+ (R05440, EC 1.14.12.-). Catalysed by ethylbenzene dioxygenase ferredoxin component: NBH00_11940.
- Phenylpropanoate => cis-3-(Carboxy-ethyl)-3,5-cyclo-hexadiene-1,2-diol. Phenylpropanoate + Oxygen + NADH + H+ <=> cis-3-(Carboxy-ethyl)-3,5-cyclo-hexadiene-1,2-diol + NAD+ (R06782, EC 1.14.12.19). Catalysed by 3-phenylpropionate/trans-cinnamate dioxygenase ferredoxin reductase component: NBH00_07745, NBH00_09215, NBH00_10770; 3-phenylpropionate/trans-cinnamate dioxygenase ferredoxin component: NBH00_09285.
- 1-Hydroxymethylnaphthalene => 1-Naphthaldehyde. 1-Hydroxymethylnaphthalene + NAD+ <=> 1-Naphthaldehyde + NADH + H+ (R06917, EC 1.1.1.1). Catalysed by S-(hydroxymethyl)glutathione dehydrogenase / alcohol dehydrogenase: NBH00_06870.
- (2-Naphthyl)methanol => 2-Naphthaldehyde. (2-Naphthyl)methanol + NAD+ <=> 2-Naphthaldehyde + NADH + H+ (R06927, EC 1.1.1.1). Catalysed by S-(hydroxymethyl)glutathione dehydrogenase / alcohol dehydrogenase: NBH00_06870.
